AGORA2 Lactobacillus kunkeei DSM 12361 ATCC 700308: Glutamate metabolism
Organism: Lactobacillus kunkeei DSM 12361 ATCC 700308
3 reactions and 2 genes.
Reactions are grouped by the subsystem they have in other AGORA2 strains.

1. glutamate racemase, EC 5.1.1.3
   D-Glutamate <=> L-glutamate  (cytoplasm)
   Genes: RZ79_RS02700

2. Glutamine Synthetase, EC 6.3.1.2
   ATP + L-glutamate + Ammonium => ADP + L-glutamine + H+ + phosphate  (cytoplasm)
   Genes: RZ79_RS03605

3. glutamate dehydrogenase (NADP), EC 1.4.1.4
   L-glutamate + H2O + NADP+ <=> 2-Oxoglutarate + H+ + NADPH + Ammonium  (cytoplasm)

Genes: RZ79_RS03605, RZ79_RS02700